One subsystem of universe_bacteria (cdanielmachado/carveme), a genome-scale metabolic model of an organism or community that the file does not name: 5 reactions.
The model file names no subsystems; reactions are grouped by the subsystem or pathway that their identifiers have in BiGG, VMH, KEGG or MetaCyc, so a group may be only a fragment of its pathway.

1. H2CPD
   4-Methyl-2-oxopentanoate + 2 H+ + NADH => (R)-2-hydroxyisocaproate + NAD+  (cytosol)

2. H2CT
   CoA + (R)-2-hydroxyisocaproate => (R)-2-hydroxyisocaproyl-CoA + H2O  (cytosol)

3. H2CD
   (R)-2-hydroxyisocaproyl-CoA + H+ => H2O + 2-Isocaprenoyl-CoA  (cytosol)

4. L2OA
   H+ + 2-Isocaprenoyl-CoA + NADH => 2-Isocaproyl-CoA + NAD+  (cytosol)

5. ICCT
   H2O + 2-Isocaproyl-CoA => CoA + H+ + Isocaproate  (cytosol)

Subsystem: Leucine Fermentation